Cardiolipin Biosynthesis CL(18:1(11Z)/18:1(11Z)/22:5(7Z,10Z,13Z,16Z,19Z)/18:1(9Z)) (SMP0028590, PW029467)

Organism: Homo sapiens
Category: Metabolite Pathway / Metabolic

Summary
Cardiolipin (CL) is an important component of the inner mitochondrial membrane where it constitutes about 20% of the total lipid composition. It is essential for the optimal function of numerous enzymes that are involved in mitochondrial energy metabolism. (Wikipedia) Cardiolipin biosynthesis occurs mainly in the mitochondria, but there also exists an alternative synthesis route for CDP-diacylglycerol that takes place in the endoplasmic reticulum. This second route may supplement this pathway. All membrane-localized enzymes are coloured dark green in the image. First, dihydroxyacetone phosphate (or glycerone phosphate) from glycolysis is used by the cytosolic enzyme glycerol-3-phosphate dehydrogenase [NAD(+)] to synthesize sn-glycerol 3-phosphate. Second, the mitochondrial outer membrane enzyme glycerol-3-phosphate acyltransferase esterifies an acyl-group to the sn-1 position of sn-glycerol 3-phosphate to form 1-acyl-sn-glycerol 3-phosphate (lysophosphatidic acid or LPA). Third, the enzyme 1-acyl-sn-glycerol-3-phosphate acyltransferase converts LPA into phosphatidic acid (PA or 1,2-diacyl-sn-glycerol 3-phosphate) by esterifying an acyl-group to the sn-2 position of the glycerol backbone. PA is then transferred to the inner mitochondrial membrane to continue cardiolipin synthesis. Fourth, magnesium-dependent phosphatidate cytidylyltransferase catalyzes the conversion of PA into CDP-diacylglycerol. Fifth, CDP-diacylglycerol--glycerol-3-phosphate 3-phosphatidyltransferase synthesizes phosphatidylglycerophosphate (PGP). Sixth, phosphatidylglycerophosphatase and protein-tyrosine phosphatase dephosphorylates PGP to form phosphatidylglycerol (PG). Last, cardiolipin synthase catalyzes the synthesis of cardiolipin by transferring a phosphatidyl group from a second CDP-diacylglycerol to PG. It requires a divalent metal cation cofactor.

Steps
1. NADH + Dihydroxyacetone phosphate + Hydrogen Ion => NAD + Glycerol 3-phosphate; enzyme: Glycerol-3-phosphate dehydrogenase [NAD(+)], cytoplasmic (GPD1)
2. Glycerol 3-phosphate + cis-Vaccenoyl-CoA => Coenzyme A + LPA(18:1(11Z)/0:0); enzyme: Glycerol-3-phosphate acyltransferase 1, mitochondrial (GPAM)
3. LPA(18:1(11Z)/0:0) + cis-Vaccenoyl-CoA => Coenzyme A + PA(18:1(11Z)/18:1(11Z)); enzyme: 1-acyl-sn-glycerol-3-phosphate acyltransferase epsilon (AGPAT5)
4. Cytidine triphosphate + PA(18:1(11Z)/18:1(11Z)) => Pyrophosphate + CDP-DG(18:1(11Z)/18:1(11Z)); enzyme: Phosphatidate cytidylyltransferase 2 (CDS2); EC 2.7.7.41
5. CDP-DG(18:1(11Z)/18:1(11Z)) + Glycerol 3-phosphate => Cytidine monophosphate + PGP(18:1(11Z)/18:1(11Z)); enzyme: CDP-diacylglycerol--glycerol-3-phosphate 3-phosphatidyltransferase, mitochondrial (PGS1); EC 2.7.8.5
6. Water + PGP(18:1(11Z)/18:1(11Z)) => Phosphate + PG(18:1(11Z)/18:1(11Z)); enzyme: Phosphatidylglycerophosphatase and protein-tyrosine phosphatase 1 (PTPMT1)
7. CDP-DG(22:5(7Z,10Z,13Z,16Z,19Z)/18:1(9Z)) + PG(18:1(11Z)/18:1(11Z)) => CL(18:1(11Z)/18:1(11Z)/22:5(7Z,10Z,13Z,16Z,19Z)/18:1(9Z)) + Cytidine monophosphate; enzyme: Cardiolipin synthase (CRLS1)

Linked pathways
Glycolysis via Dihydroxyacetone phosphate

Proteins
Phosphatidate cytidylyltransferase 2 (CDS2, O95674); Cardiolipin synthase (CRLS1, Q9UJA2); CDP-diacylglycerol--glycerol-3-phosphate 3-phosphatidyltransferase, mitochondrial (PGS1, Q32NB8); Glycerol-3-phosphate acyltransferase 1, mitochondrial (GPAM, Q9HCL2); Glycerol-3-phosphate dehydrogenase [NAD(+)], cytoplasmic (GPD1, P21695); Phosphatidylglycerophosphatase and protein-tyrosine phosphatase 1 (PTPMT1, Q8WUK0); 1-acyl-sn-glycerol-3-phosphate acyltransferase epsilon (AGPAT5, Q9NUQ2)

Metabolites
CDP-DG(18:1(11Z)/18:1(11Z)); CDP-DG(22:5(7Z,10Z,13Z,16Z,19Z)/18:1(9Z)); CL(18:1(11Z)/18:1(11Z)/22:5(7Z,10Z,13Z,16Z,19Z)/18:1(9Z)); Coenzyme A; Cytidine monophosphate; Cytidine triphosphate; Dihydroxyacetone phosphate; Glycerol 3-phosphate; Hydrogen Ion; LPA(18:1(11Z)/0:0); NAD; NADH; PA(18:1(11Z)/18:1(11Z)); PG(18:1(11Z)/18:1(11Z)); PGP(18:1(11Z)/18:1(11Z)); Phosphate; Pyrophosphate; Water; cis-Vaccenoyl-CoA

References
PMID 16678169, PMID 21173190, PMID 22409430, PMID 18238778, PMID 16460752, PMID 24549054, PMID 7772607, PMID 14702039, PMID 17974005